Taurine and hypotaurine metabolism in Hydrogenobaculum sp. SN
Subsystem of Path2Models BMID000000140431, a genome-scale metabolic model of Hydrogenobaculum sp. SN. It holds 1 reaction and 3 genes.
The model assigns no subsystems; reactions are grouped by the KEGG pathway of their KEGG reaction, so a group may be only a fragment of its pathway. Arrows are two-way because the pipeline did not curate directions.

reaction | equation | compartment | EC | gene rule | PMID
MNXR32818_i: L-glutamate:NAD+ oxidoreductase (deaminating) | H2O + NAD(+) + L-glutamate ⇌ H(+) + NADH(2-) + NH4(+) + 2-oxoglutarate | intracellular | 1.4.1.2, 1.4.1.3, 1.4.1.4 | HydSN_0429 or HydSN_1091 or HydSN_1235 | -